One subsystem of Path2Models BMID000000141949, a genome-scale metabolic model of Methanocaldococcus infernus (strain DSM 11812 / JCM 15783 / ME): 32 reactions and 37 genes.
The model assigns no subsystems; reactions are grouped by the KEGG pathway of their KEGG reaction, so a group may be only a fragment of its pathway. Arrows are two-way because the pipeline did not curate directions.

1. L-tyrosine:2-oxoglutarate aminotransferase, EC 2.6.1.1, 2.6.1.5, 2.6.1.57, 2.6.1.9
   2-oxoglutarate + L-tyrosine zwitterion <-> 3-(4-hydroxyphenyl)pyruvate + L-glutamate  (intracellular)
   Genes: METIN_RS02940 or hisC

2. Prephenate:NAD+ oxidoreductase(decarboxylating), EC 1.3.1.12, 1.3.1.43, 1.3.1.52
   prephenate + NAD(+) <-> NADH(2-) + CO(2) + 3-(4-hydroxyphenyl)pyruvate  (intracellular)
   Genes: METIN_RS00965 or MetaCyc_GHL3_198_MONOMER

3. Prephenate:NADP+ oxidoreductase(decarboxylating), EC 1.3.1.13, 1.3.1.43
   CO(2) + 3-(4-hydroxyphenyl)pyruvate + NADPH <-> NADP(+) + prephenate  (intracellular)
   Genes: METIN_RS00965 or MetaCyc_GHL3_198_MONOMER

4. Shikimate:NADP+ 3-oxidoreductase, EC 1.1.1.25, 1.1.1.282
   H(+) + NADPH + 3-Dehydroshikimate <-> NADP(+) + shikimate  (intracellular)
   Genes: aroE or MetaCyc_GHL3_665_MONOMER

5. ATP:shikimate 3-phosphotransferase, EC 2.7.1.71
   H(+) + 3-phosphoshikimate + ADP <-> ATP + shikimate  (intracellular)
   Genes: METIN_RS00700 or MetaCyc_GHL3_145_MONOMER

6. Shikimate:pyrroloquinoline-quinone 3-oxidoreductase, EC 1.1.5.8, 1.1.99.25
   3-Dehydroshikimate + pyrroloquinoline quinol(3-) <-> pyrroloquinoline quinone + shikimate  (intracellular)
   Genes: aroE

7. shikimate:NAD+ 3-oxidoreductase, EC 1.1.1.-, 1.1.1.25, 1.1.1.282
   H(+) + NADH(2-) + 3-Dehydroshikimate <-> shikimate + NAD(+)  (intracellular)
   Genes: aroE

8. R08569, EC 1.4.1.-, 1.4.1.24
   H2O + 2-amino-2,3,7-trideoxy-D-lyxo-hept-6-ulosonate + NAD(+) <-> H(+) + NADH(2-) + NH4(+) + (-)-3-dehydroquinate  (intracellular)
   Genes: METIN_RS04635

9. 3-Dehydroquinate hydro-lyase, EC 4.2.1.10
   H2O + 3-Dehydroshikimate <-> (-)-3-dehydroquinate  (intracellular)
   Genes: aroD or MetaCyc_GHL3_1259_MONOMER

10. 2-Dehydro-3-deoxy-D-arabino-heptonate 7-phosphate phosphate-lyase (cyclyzing), EC 4.2.3.4, 4.6.1.3
   (-)-3-dehydroquinate + phosphate <-> 7-phospho-2-dehydro-3-deoxy-D-arabino-heptonate  (intracellular)
   Genes: MetaCyc_GHL3_514_MONOMER or MetaCyc_GHL3_945_MONOMER

11. L-phenylalanine:NAD+ oxidoreductase (deaminating), EC 1.4.1.20, 1.4.1.9
   H2O + NAD(+) + L-phenylalanine <-> H(+) + NADH(2-) + NH4(+) + keto-phenylpyruvate  (intracellular)
   Genes: hisC or METIN_RS02940

12. chorismate pyruvate-lyase (amino-accepting; anthranilate-forming), EC 4.1.3.27
   H(+) + anthranilate + H2O + pyruvate <-> NH4(+) + chorismate(2-)  (intracellular)
   Genes: METIN_RS00945 or trpE

13. 5-O-(1-Carboxyvinyl)-3-phosphoshikimate phosphate-lyase (chorismate-forming), EC 4.2.3.5
   chorismate(2-) + phosphate <-> 5-O-(1-carboxylatovinyl)-3-phosphonatoshikimate  (intracellular)
   Genes: aroC or MetaCyc_GHL3_736_MONOMER

14. Phosphoenolpyruvate:3-phosphoshikimate 5-O-(1-carboxyvinyl)-transferase, EC 2.5.1.19
   3-phosphoshikimate + phosphoenolpyruvate <-> 5-O-(1-carboxylatovinyl)-3-phosphonatoshikimate + phosphate  (intracellular)
   Genes: aroA or MetaCyc_GHL3_365_MONOMER

15. Chorismate pyruvate-lyase (amino-accepting), EC 4.1.3.27
   H(+) + anthranilate + pyruvate + L-glutamate <-> chorismate(2-) + L-glutamine zwitterion  (intracellular)
   Genes: METIN_RS00945 or trpE or MetaCyc_GHL3_194_MONOMER or MetaCyc_GHL3_1088_MONOMER

16. Chorismate pyruvatemutase, EC 5.4.99.5
   chorismate(2-) <-> prephenate  (intracellular)
   Genes: METIN_RS04455 or MetaCyc_GHL3_909_MONOMER

17. prephenate hydro-lyase (decarboxylating; phenylpyruvate-forming), EC 1.3.1.12, 4.2.1.51, 4.2.1.91
   H(+) + prephenate <-> CO(2) + H2O + keto-phenylpyruvate  (intracellular)
   Genes: pheA or MetaCyc_GHL3_357_MONOMER

18. 1-(2-Carboxyphenylamino)-1-deoxy-D-ribulose-5-phosphate carboxy-lyase(cyclizing), EC 4.1.1.48
   H(+) + 1-(2-carboxylatophenylamino)-1-deoxy-D-ribulose 5-phosphate(3-) <-> CO(2) + H2O + (1S,2R)-1-C-(indol-3-yl)glycerol 3-phosphate(2-)  (intracellular)
   Genes: METIN_RS01960 or MetaCyc_GHL3_397_MONOMER

19. L-serine hydro-lyase [adding 1-C-(indol-3-yl)glycerol 3-phosphate; L-tryptophan and glyceraldehyde-3-phosphate-forming], EC 4.2.1.20
   H2O + D-glyceraldehyde 3-phosphate + L-tryptophan zwitterion <-> L-serine + (1S,2R)-1-C-(indol-3-yl)glycerol 3-phosphate(2-)  (intracellular)
   Genes: trpA or trpB or MetaCyc_GHL3_338_MONOMER

20. (1S,2R)-1-C-(indol-3-yl)glycerol 3-phosphate D-glyceraldehyde-3-phosphate-lyase, EC 4.1.2.8, 4.2.1.20
   indole + D-glyceraldehyde 3-phosphate <-> (1S,2R)-1-C-(indol-3-yl)glycerol 3-phosphate(2-)  (intracellular)
   Genes: trpA or MetaCyc_GHL3_338_MONOMER

21. L-serine hydro-lyase (adding indole; L-tryptophan-forming), EC 4.2.1.122, 4.2.1.20
   H2O + L-tryptophan zwitterion <-> indole + L-serine  (intracellular)
   Genes: trpB or trpA or MetaCyc_GHL3_1143_MONOMER or MetaCyc_GHL3_338_MONOMER

22. L-arogenate hydro-lyase (decarboxylating; L-phenylalanine-forming), EC 4.2.1.51, 4.2.1.91
   H(+) + L-arogenate(1-) <-> CO(2) + H2O + L-phenylalanine  (intracellular)
   Genes: pheA

23. L-Phenylalanine:2-oxoglutarate aminotransferase, EC 2.6.1.1, 2.6.1.24, 2.6.1.42, 2.6.1.5, 2.6.1.57, 2.6.1.58, 2.6.1.60, 2.6.1.7, 2.6.1.9
   2-oxoglutarate + L-phenylalanine <-> keto-phenylpyruvate + L-glutamate  (intracellular)
   Genes: hisC or METIN_RS02940

24. L-Phenylalanine:oxygen oxidoreductase (deaminating), EC 1.4.3.2
   H2O + dioxygen + L-phenylalanine <-> NH4(+) + keto-phenylpyruvate + hydrogen peroxide  (intracellular)
   Genes: hisC or METIN_RS02940

25. L-Tyrosine:oxygen oxidoreductase (deaminating), EC 1.4.3.2
   H(+) + H2O + dioxygen + L-tyrosine zwitterion <-> H(+) + NH4(+) + 3-(4-hydroxyphenyl)pyruvate + hydrogen peroxide  (intracellular)
   Genes: hisC or METIN_RS02940

26. L-tyrosine:pyruvate aminotransferase, EC 2.6.1.58
   pyruvate + L-tyrosine zwitterion <-> 3-(4-hydroxyphenyl)pyruvate + L-alanine zwitterion  (intracellular)
   Genes: hisC or METIN_RS02940

27. L-phenylalanine:pyruvate aminotransferase, EC 2.6.1.58
   pyruvate + L-phenylalanine <-> keto-phenylpyruvate + L-alanine zwitterion  (intracellular)
   Genes: hisC or METIN_RS02940

28. N-(5-Phospho-D-ribosyl)anthranilate:pyrophosphate phosphoribosyl-transferase, EC 2.4.2.18
   anthranilate + 5-phosphoribosyl diphosphate <-> diphosphate(3-) + N-(5-phosphonato-beta-D-ribosyl)anthranilate  (intracellular)
   Genes: trpD or MetaCyc_GHL3_291_MONOMER

29. N-(5-Phospho-beta-D-ribosyl)anthranilate ketol-isomerase, EC 5.3.1.24
   N-(5-phosphonato-beta-D-ribosyl)anthranilate <-> 1-(2-carboxylatophenylamino)-1-deoxy-D-ribulose 5-phosphate(3-)  (intracellular)
   Genes: METIN_RS05060 or MetaCyc_GHL3_1034_MONOMER

30. R08568, EC 2.2.1.10
   2-amino-2,3,7-trideoxy-D-lyxo-hept-6-ulosonate + 2,3-dioxopropyl phosphate <-> 1-deoxy-D-threo-hexo-2,5-diulose 6-phosphate + L-aspartate 4-semialdehyde  (intracellular)
   Genes: METIN_RS00080

31. 6-deoxy-5-ketofructose 1-phosphate synthase, EC 2.2.1.11
   methylglyoxal + D-fructofuranose 1-phosphate(2-) <-> 1-deoxy-D-threo-hexo-2,5-diulose 6-phosphate + D-glyceraldehyde  (intracellular)
   Genes: METIN_RS01775

32. 2-oxopropanal:D-fructose 1,6-bisphosphate glycerone-phosphotransferase, EC 2.2.1.11
   methylglyoxal + D-fructofuranose 1,6-bisphosphate(4-) <-> 1-deoxy-D-threo-hexo-2,5-diulose 6-phosphate + D-glyceraldehyde 3-phosphate  (intracellular)
   Genes: METIN_RS01775

Subsystem: Phenylalanine, tyrosine and tryptophan biosynthesis